One subsystem of AGORA2 Leptotrichia goodfellowii DSM 19756, a genome-scale metabolic model of Leptotrichia goodfellowii DSM 19756, version 2.01: 7 reactions and 7 genes.
Reactions are grouped by the subsystem they have in other AGORA2 strains.

1. b-galactosidase, EC 3.2.1.23
   H2O + Lactose → D-Galactose + D-glucose  (cytoplasm)
   Genes: LEPGO_RS0108090

2. Galactokinase, EC 2.7.1.6
   ATP + D-Galactose → ADP + D-galactopyranose 1-phosphate + H+  (cytoplasm)
   Genes: LEPGO_RS0102510

3. Galactose-1-Phosphate Uridylyltransferase, EC 2.7.7.10, 2.7.7.64
   D-galactopyranose 1-phosphate + H+ + UTP ⇌ Diphosphate + UDP-D-galactose(2-)  (cytoplasm)
   Genes: LEPGO_RS0102525

4. UDPglucose 4-Epimerase, EC 5.1.3.2
   UDPglucose ⇌ UDP-D-galactose(2-)  (cytoplasm)
   Genes: LEPGO_RS0102520 or LEPGO_RS0107495

5. UDPglucose-Hexose-1-Phosphate Uridylyltransferase, EC 2.7.7.12
   D-galactopyranose 1-phosphate + UDPglucose ⇌ D-Glucose 1-phosphate + UDP-D-galactose(2-)  (cytoplasm)

6. UTP-Glucose-1-Phosphate Uridylyltransferase, EC 2.7.7.9
   D-Glucose 1-phosphate + H+ + UTP ⇌ Diphosphate + UDPglucose  (cytoplasm)
   Genes: LEPGO_RS0106295

7. Tagatose-bisphosphate aldolase, EC 4.1.2.40
   D-Tagatose 1,6-biphosphate ⇌ Dihydroxyacetone phosphate + Glyceraldehyde 3-phosphate  (cytoplasm)
   Genes: LEPGO_RS0107735

Genes: LEPGO_RS0102510, LEPGO_RS0102525, LEPGO_RS0106295, LEPGO_RS0108090, LEPGO_RS0107735, LEPGO_RS0102520, LEPGO_RS0107495

Subsystem: Galactose metabolism